One subsystem of AGORA2 Escherichia coli DEC10A, a genome-scale metabolic model of Escherichia coli DEC10A, version 2.01: 8 reactions and 10 genes.

- 2-Dehydro-3-deoxy-L-pentonate -> 2,5-Dioxopentanoate + H2O in the cytosol. 2-Dehydro-3-deoxy-L-arabinonate hydro-lyase (EC 4.2.1.43), encoded by WP_000048190.1 or BD17_RS14015.
- L-ascorbate-6-phosphate + H2O -> 3-keto-L-gulonate-6-phosphate + H+ in the cytosol. L-ascorbate 6-phosphate lactonase (EC 3.1.1.-), encoded by BD17_RS26780.
- D-Galactarate -> 5-Dehydro-4-deoxy-D-glucarate + H2O in the cytosol. galactarate dehydratase (EC 4.2.1.42), encoded by BD17_RS20440 or (WP_000699427.1 or BD17_RS13955).
- 5-Dehydro-4-deoxy-D-glucarate -> 2-Hydroxy-3-oxopropanoate + Pyruvate in the cytosol. 5-dehydro-4-deoxyglucarate aldolase (EC 4.1.2.20), encoded by BD17_RS20425.
- 2-Hydroxy-3-oxopropanoate + Pyruvate <-> 2-Dehydro-3-deoxy-D-glucarate in the cytosol. 2-dehydro-3-deoxyglucarate aldolase (EC 4.1.2.20), encoded by BD17_RS20425.
- D-glucarate(2-) -> 5-Dehydro-4-deoxy-D-glucarate + H2O in the cytosol. glucarate dehydratase (EC 4.2.1.40), encoded by BD17_RS18425 or WP_000098268.1.
- D-glucarate(2-) -> 2-Dehydro-3-deoxy-D-glucarate + H2O in the cytosol. D-glucarate hydro-lyase (EC 4.2.1.40), encoded by WP_000098268.1 or BD17_RS18425.
- L-gulono-1,4-lactone + H2O <-> L-gulonate + H+ in the cytosol. L-Gulono-1,4-lactone lactonohydrolase, encoded by WP_000635545.1.

Genes: WP_000048190.1, BD17_RS14015, BD17_RS20425, BD17_RS26780, BD17_RS20440, WP_000699427.1, BD17_RS13955, BD17_RS18425, WP_000098268.1, WP_000635545.1

Subsystem: Ascorbate and aldarate metabolism